One subsystem of pfal_GII (Chenmengpin/computational-biology), a genome-scale metabolic model of Plasmodium falciparum 3D7: 3 reactions.

- H2O + L-Lysine + O2 -> 6-amino-2-oxohexanoicacid + Hydrogenperoxide + Ammonium in the cytosol. L-lysine oxidase, peroxisomal 1.4.3.14, no gene assigned.
- 6-amino-2-oxohexanoicacid -> 1-piperideine-2-carboxylicacid + H2O in the cytosol. PPD2CSPp spontaneous cyclization reaction, no gene assigned.
- 1-piperideine-2-carboxylicacid + H+ + Nicotinamideadeninedinucleotide-reduced -> L-pipecolicacid + Nicotinamideadeninedinucleotide in the cytosol. delta1-piperideine-2-carboxylate reductase, perixosomal (EC 1.5.1.1, 1.5.1.21), no gene assigned.

Subsystem: Lysine degradation